Reactions with no subsystem in Paeniclostridium sordellii 8483
Subsystem of AGORA2 Paeniclostridium sordellii 8483, a genome-scale metabolic model of Paeniclostridium sordellii 8483, version 2.01. It holds 1 reaction.

- 0.0030965 10-Formyltetrahydrofolate + 0.0030965 2-Demethylmenaquinone 8 + 0.0030965 5-Methyltetrahydrofolate + 0.0030965 acyl carrier protein + 0.025011 Peptidoglycan polymer (n subunits) + 0.0030965 Adenosylcobalamin + 0.42793 L-alanine + 0.0030965 S-Adenosyl-L-methionine + 0.2467 L-arginine + 0.20083 L-asparagine + 0.20083 L-aspartate + 40.1102 ATP + 0.0030965 calcium(2+) + 0.0030965 Chloride + 0.010648 cardiolipin (tetraoctadecanoyl, n-C18:0) + 0.010648 cardiolipin (14-methyl-hexadecanoyl, anteiso-C17) + 0.010648 cardiolipin (15-methyl-hexadecanoyl, iso-C17) + 0.0030965 CoA + 0.0030965 Co2+ + 0.084104 CTP + 0.0030965 Cu2+ + 0.076147 L-cysteine + 0.023196 dATP + 0.0088532 dCTP + 0.0088532 dGTP + DNA replication + 0.023196 dTTP + 0.0030965 FAD + 0.0030965 Fe2+ + 0.0030965 Fe3+ + 0.21909 L-glutamine + 0.21909 L-glutamate + 0.50987 Glycine + 0.001806 glycerol teichoic acid (n=45), linked, unsubstituted + 0.001806 glycerol teichoic acid (n=45), linked, D-ala substituted + 0.001806 glycerol teichoic acid (n=45), linked, glucose substituted + 0.0030965 Reduced glutathione + 0.13541 GTP + 35.5403 H2O + 0.079264 L-histidine + 0.2418 L-isoleucine + 0.0030965 potassium + 0.37539 L-leucine + 0.28544 L-lysine + 0.1278 L-methionine + 0.0030965 magnesium + 0.0030965 Mn2+ + 0.0030965 Menaquinone 8 + 0.0030965 NAD+ + 0.0030965 NADP+ + 0.010648 phosphatidylethanolamine (dioctadecanoyl, n-C18:0) + 0.010648 Phosphatidylethanolamine (14-methyl-hexadecanoyl, anteiso-C17) + 0.010648 Phosphatidylethanolamine (15-methyl-hexadecanoyl, iso-C17) + 0.010648 Phosphatidylglycerol (dioctadecanoyl, n-C18:0) + 0.010648 Phosphatidylglycerol (14-methyl-hexadecanoyl, anteiso-C17) + 0.010648 Phosphatidylglycerol (15-methyl-hexadecanoyl, iso-C17) + 0.15452 L-phenylalanine + 0.0030965 Protoheme + 0.18435 L-proline + Protein biosynthesis + 0.0030965 Putrescine + 0.0030965 Pyridoxal 5-phosphate + 0.0030965 Ubiquinone-8 + 0.0030965 Riboflavin + RNA transcription + 0.17946 L-serine + 0.0030965 Siroheme + 0.0030965 sulfate + 0.0030965 Spermidine + 0.001885 minor teichoic acid (acetylgalactosamine glucose phosphate, n=30) + 0.001806 teichuronic acid (GlcA + GalNac, 45 repeating unit) + 0.0030965 5,6,7,8-Tetrahydrofolate + 0.0030965 Thiamine diphosphate + 0.21107 L-threonine + 0.047202 L-tryptophan + 0.12068 L-tyrosine + 0.025011 Undecaprenyl diphosphate + 0.001806 UDP-D-glucuronate + 0.090832 UTP + 0.35223 L-valine + 0.0030965 Zinc -> 0.025011 Peptidoglycan polymer (n-1 subunits) + 40 ADP + 0.0030965 apoprotein + Produced biomass + 0.0030965 Cobinamide + 0.0030965 5,6-Dimethylbenzimidazole + 40 H+ + 39.9969 phosphate + 0.48462 Diphosphate in the cytoplasm. bio1, no gene assigned.